Phosphatidylethanolamine Biosynthesis PE(22:0/20:4(5Z,8Z,11Z,13E)+=O(15)) (SMP0127545, PW129164)

Organism: Homo sapiens
Category: Metabolite Pathway / Metabolic

Reactions among these elements:
1. Ethanolamine + Adenosine triphosphate => O-Phosphoethanolamine + Adenosine diphosphate + Hydrogen Ion; catalysed by Choline/ethanolamine kinase (CHKA)
2. Cytidine triphosphate + O-Phosphoethanolamine => Pyrophosphate + CDP-ethanolamine; catalysed by Ethanolamine-phosphate cytidylyltransferase (PCYT2)

Proteins:
Choline/ethanolamine kinase (CHKB, Q9Y259); Ethanolamine-phosphate cytidylyltransferase (PCYT2, Q99447); PhosphatidylSerine SYnthase; Choline/EthanolaminePhosphoTransferase

Genes in the diagram:
CHKA, PTDSS1, PISD, CEPT1

Metabolites:
Adenosine diphosphate; Adenosine triphosphate; Carbon dioxide; CDP-ethanolamine; Choline; Cytidine monophosphate; Cytidine triphosphate; Ethanolamine; Hydrogen Ion; L-Serine; O-Phosphoethanolamine; Phosphatidylcholine; Pyrophosphate

Summary:
Phosphatidylethanolamines (PE) are a class of phospholipids that incorporate a phosphoric acid headgroup into a diacylglycerol backbone. They are the second most abundant phospholipid in eukaryotic cell membranes, and contrary to phosphatidylcholine, it is concentrated with phosphatidylserine in the cell membrane's inner leaflet. In Homo sapiens, there exist two phosphatidylethanolamine biosynthesis pathways. In the visualization, all enzymes that are dark green in colour are membrane-localized. The first pathway synthesizes phosphatidylethanolamine from ethanolamine via the Kennedy pathway. First, the cytosol-localized enzyme choline/ethanolamine kinase catalyzes the conversion of choline into phosphocholine. Second, choline-phosphate cytidylyltransferase, localized to the endoplasmic reticulum membrane, catalyzes the conversion of phosphocholine to CDP-choline. Last, choline/ethanolaminephosphotransferase catalyzes phosphatidylcholine biosynthesis from CDP-choline. It requires either magnesium or manganese ions as cofactors. Phosphatidylethanolamine is also synthesized from phosphatidylserine at the mitochondrial inner membrane by phosphatidylserine decarboxylase. Phosphatidylserine, itself, is synthesized using a base-exchange reaction with phosphatidylcholine. This reaction is catalyzed by phosphatidylserine synthase which is located in the endoplasmic reticulum membrane.

References:
PMID 22791820, PMID 10893425, PMID 19915674, PMID 1618328, PMID 16554811, PMID 15489334, PMID 9083101, PMID 14702039